One subsystem of draft (petemeng/metagenomics-best-practices), a genome-scale metabolic model of an organism or community that the file does not name: 9 reactions and 14 genes.
The model file names no subsystems; reactions are grouped by the subsystem or pathway that their identifiers have in BiGG, VMH, KEGG or MetaCyc, so a group may be only a fragment of its pathway.

1. Fumarase, EC 4.2.1.2
   Fumarate + H2O <=> L-Malate  (cytosol)
   Genes: SGB_006__k141_5049_6 or SGB_006__k141_6394_4 or SGB_006__k141_6402_3

2. Malate dehydrogenase, EC 1.1.1.299, 1.1.1.37
   L-Malate + NAD+ <=> H+ + NADH + Oxaloacetate  (cytosol)
   Genes: SGB_006__k141_56381_1

3. Citrate synthase, EC 2.3.3.1, 2.3.3.16, 2.3.3.3
   Acetyl-CoA + H2O + Oxaloacetate => Citrate + CoA + H+  (cytosol)
   Genes: SGB_006__k141_8502_3

4. Aconitate hydratase, EC 4.2.1.3
   Citrate <=> Isocitrate  (cytosol)
   Genes: SGB_006__k141_37155_2

5. Aconitase (half-reaction B, Isocitrate hydro-lyase), EC 4.2.1.3
   Cis-Aconitate + H2O <=> Isocitrate  (cytosol)
   Genes: SGB_006__k141_23660_2

6. Isocitrate dehydrogenase (NADP), EC 1.1.1.42
   Isocitrate + NADP+ <=> 2-Oxoglutarate + CO2 + NADPH  (cytosol)
   Genes: SGB_006__k141_14919_2 or SGB_006__k141_4345_6

7. 2-Oxogluterate dehydrogenase, EC 1.2.1.52, 1.2.4.2, 1.8.1.4, 2.3.1.61
   2-Oxoglutarate + CoA + NAD+ => CO2 + NADH + Succinyl-CoA  (cytosol)
   Genes: SGB_006__k141_1680_1 and SGB_006__k141_8502_8 and SGB_006__k141_8502_9

8. Succinyl-CoA synthetase (ADP-forming), EC 6.2.1.5
   ATP + CoA + Succinate <=> ADP + Phosphate + Succinyl-CoA  (cytosol)
   Genes: SGB_006__k141_8502_10 and SGB_006__k141_8502_11

9. Aconitase (half-reaction A, Citrate hydro-lyase), EC 4.2.1.3
   Citrate <=> Cis-Aconitate + H2O  (cytosol)
   Genes: SGB_006__k141_23660_2

Subsystem: Citric Acid Cycle